Pathway: Riboflavin metabolism - Helicobacter pylori SJM180
KEGG pathway hpm00740
Organism: Helicobacter pylori SJM180 (Prokaryotes > Bacteria > Campylobacterota > Helicobacter)
Derived from the reference map by orthology, which does not show that the pathway is active here.
Class: Metabolism > Metabolism of cofactors and vitamins

## Riboflavin biosynthesis, plants and bacteria, GTP => riboflavin/FMN/FAD (module M00125, partly present)
1. GTP => 2,5-Diamino-6-(5-phospho-D-ribosylamino)pyrimidin-4(3H)-one. GTP + 4 H2O <=> Formate + 2,5-Diamino-6-(5-phospho-D-ribosylamino)pyrimidin-4(3H)-one + 2 Orthophosphate (R00425, EC 3.5.4.25). Catalysed by GTP cyclohydrolase II: ribA (HPSJM_04060); 3,4-dihydroxy 2-butanone 4-phosphate synthase / GTP cyclohydrolase II: HPSJM_04070.
2. 2,5-Diamino-6-(5-phospho-D-ribosylamino)pyrimidin-4(3H)-one => 5-Amino-6-(5'-phosphoribosylamino)uracil. 2,5-Diamino-6-(5-phospho-D-ribosylamino)pyrimidin-4(3H)-one + H2O <=> 5-Amino-6-(5'-phosphoribosylamino)uracil + Ammonia (R03459, EC 3.5.4.26). Catalysed by diaminohydroxyphosphoribosylaminopyrimidine deaminase / 5-amino-6-(5-phosphoribosylamino)uracil reductase: HPSJM_07680.
3. 5-Amino-6-(5'-phosphoribosylamino)uracil => 5-Amino-6-(5'-phospho-D-ribitylamino)uracil. 5-Amino-6-(5'-phospho-D-ribitylamino)uracil + NADP+ <=> 5-Amino-6-(5'-phosphoribosylamino)uracil + NADPH + H+ (R03458, EC 1.1.1.193). Catalysed by diaminohydroxyphosphoribosylaminopyrimidine deaminase / 5-amino-6-(5-phosphoribosylamino)uracil reductase: HPSJM_07680.
4. 5-Amino-6-(5'-phospho-D-ribitylamino)uracil => 5-Amino-6-(1-D-ribitylamino)uracil. Reaction R07280. No gene is listed for this step.
5. New starting compound: D-Ribulose 5-phosphate => L-3,4-Dihydroxybutan-2-one 4-phosphate. D-Ribulose 5-phosphate <=> L-3,4-Dihydroxybutan-2-one 4-phosphate + Formate (R07281, EC 4.1.99.12). Catalysed by 3,4-dihydroxy 2-butanone 4-phosphate synthase / GTP cyclohydrolase II: HPSJM_04070.
6. 5-Amino-6-(1-D-ribitylamino)uracil + L-3,4-Dihydroxybutan-2-one 4-phosphate => 6,7-Dimethyl-8-(D-ribityl)lumazine. 5-Amino-6-(1-D-ribitylamino)uracil + L-3,4-Dihydroxybutan-2-one 4-phosphate <=> 6,7-Dimethyl-8-(D-ribityl)lumazine + 2 H2O + Orthophosphate (R04457, EC 2.5.1.78). Catalysed by 6,7-dimethyl-8-ribityllumazine synthase: ribH (HPSJM_00010).
7. 6,7-Dimethyl-8-(D-ribityl)lumazine => Riboflavin. 2 6,7-Dimethyl-8-(D-ribityl)lumazine <=> Riboflavin + 5-Amino-6-(1-D-ribitylamino)uracil (R00066, EC 2.5.1.9). Catalysed by riboflavin synthase: HPSJM_08135.
8. Riboflavin => FMN. ATP + Riboflavin <=> ADP + FMN (R00549, EC 2.7.1.26). Catalysed by riboflavin kinase / FMN adenylyltransferase: HPSJM_01910.
9. FMN => FAD. ATP + FMN <=> Diphosphate + FAD (R00161, EC 2.7.7.2). Catalysed by riboflavin kinase / FMN adenylyltransferase: HPSJM_01910.

## Further reactions
Dimethylallyl phosphate + Reduced FMN => Prenylated FMNH2. Dimethylallyl phosphate + Reduced FMN <=> Prenylated FMNH2 + Orthophosphate (R11225, EC 2.5.1.129). Catalysed by flavin prenyltransferase: HPSJM_07525.
Prenol => Dimethylallyl phosphate. Prenol + ATP <=> Dimethylallyl phosphate + ADP (R12897, EC 2.7.1.-). Catalysed by hydroxyethylthiazole kinase: HPSJM_04300.

## Compounds on the reference map, across all species
FAD; GTP; FMN; D-Ribulose 5-phosphate; Dimethylallyl diphosphate; Riboflavin; Ribitol; Reduced riboflavin; 5-Amino-6-(5'-phosphoribosylamino)uracil; 2,5-Diamino-6-(5-phospho-D-ribosylamino)pyrimidin-4(3H)-one; FADH2; Prenol; Lumichrome; Reduced FMN; Dimethylbenzimidazole; 6,7-Dimethyl-8-(D-ribityl)lumazine; 5-Amino-6-(5'-phospho-D-ribitylamino)uracil; 5-Amino-6-(1-D-ribitylamino)uracil; 7-Hydroxy-6-methyl-8-ribityllumazine; L-3,4-Dihydroxybutan-2-one 4-phosphate; 2-Amino-5-formylamino-6-(5-phospho-D-ribosylamino)pyrimidin-4(3H)-one; 2,5-Diamino-6-(5-phospho-D-ribitylamino)pyrimidin-4(3H)-one; Dimethylallyl phosphate; Prenylated FMNH2

## Related pathways
Pentose phosphate pathway; Pentose and glucuronate interconversions; Purine metabolism; Porphyrin metabolism; Terpenoid backbone biosynthesis
